# Pantothenate and CoA biosynthesis - Listeria ivanovii subsp. londoniensis WSLC 30151
KEGG pathway lio00770
Organism: Listeria ivanovii subsp. londoniensis WSLC 30151 (Prokaryotes > Bacteria > Bacilli > Listeria)
Genes are placed on KEGG's reference pathway by orthology. The organism may not use every step.
Class: Metabolism > Metabolism of cofactors and vitamins

Pantothenate biosynthesis, valine/L-aspartate => pantothenate (module M00119, complete in this genome)
(1) L-Valine <=> 3-Methyl-2-oxobutanoic acid. L-Valine + 2-Oxoglutarate <=> 3-Methyl-2-oxobutanoic acid + L-Glutamate (R01214, EC 2.6.1.42). Catalysed by branched-chain amino acid aminotransferase: JL53_05640.
(2) 3-Methyl-2-oxobutanoic acid => 2-Dehydropantoate. 5,10-Methylenetetrahydrofolate + 3-Methyl-2-oxobutanoic acid + H2O <=> Tetrahydrofolate + 2-Dehydropantoate (R01226, EC 2.1.2.11). Catalysed by 3-methyl-2-oxobutanoate hydroxymethyltransferase: JL53_10600.
(3) 2-Dehydropantoate <=> (R)-Pantoate. (R)-Pantoate + NADP+ <=> 2-Dehydropantoate + NADPH + H+ (R02472, EC 1.1.1.169). Catalysed by 2-dehydropantoate 2-reductase: JL53_11315.
(4) New starting compound: L-Aspartate => beta-Alanine. L-Aspartate <=> beta-Alanine + CO2 (R00489, EC 4.1.1.11). Catalysed by aspartate 1-decarboxylase: JL53_10590.
(5) (R)-Pantoate + beta-Alanine => Pantothenate. ATP + (R)-Pantoate + beta-Alanine <=> AMP + Diphosphate + Pantothenate (R02473, EC 6.3.2.1). Catalysed by pantoate--beta-alanine ligase: JL53_10595.

Coenzyme A biosynthesis, pantothenate => CoA (module M00120, complete in this genome)
(1) Pantothenate => D-4'-Phosphopantothenate. ATP + Pantothenate <=> ADP + D-4'-Phosphopantothenate (R03018, EC 2.7.1.33). Catalysed by type I pantothenate kinase: JL53_05320; type III pantothenate kinase: JL53_01500.
(2) D-4'-Phosphopantothenate => (R)-4'-Phosphopantothenoyl-L-cysteine. CTP + D-4'-Phosphopantothenate + L-Cysteine <=> CMP + Diphosphate + (R)-4'-Phosphopantothenoyl-L-cysteine (R04231, EC 6.3.2.5). Catalysed by phosphopantothenoylcysteine decarboxylase / phosphopantothenate---cysteine ligase: JL53_10175.
(3) (R)-4'-Phosphopantothenoyl-L-cysteine => Pantetheine 4'-phosphate. (R)-4'-Phosphopantothenoyl-L-cysteine <=> Pantetheine 4'-phosphate + CO2 (R03269, EC 4.1.1.36). Catalysed by phosphopantothenoylcysteine decarboxylase / phosphopantothenate---cysteine ligase: JL53_10175.
(4) Pantetheine 4'-phosphate <=> Dephospho-CoA. ATP + Pantetheine 4'-phosphate <=> Diphosphate + Dephospho-CoA (R03035, EC 2.7.7.3). Catalysed by pantetheine-phosphate adenylyltransferase: coaD (JL53_11350).
(5) Dephospho-CoA => CoA. ATP + Dephospho-CoA <=> ADP + CoA (R00130, EC 2.7.1.24). Catalysed by dephospho-CoA kinase: JL53_08655.

Further reactions
- CoA + Apo-[acyl-carrier protein] => Acyl-carrier protein + Adenosine 3',5'-bisphosphate. CoA + Apo-[acyl-carrier protein] <=> Adenosine 3',5'-bisphosphate + Acyl-carrier protein (R01625, EC 2.7.8.7). Catalysed by holo-[acyl-carrier protein] synthase: JL53_05115.
- Pyruvate => (S)-2-Acetolactate. (S)-2-Acetolactate + CO2 <=> 2 Pyruvate (R00226, EC 2.2.1.6). Catalysed by acetolactate synthase I/II/III large subunit: JL53_11000, JL53_11120; acetolactate synthase I/III small subunit: JL53_11005.
- (S)-2-Acetolactate => (R)-2,3-Dihydroxy-3-methylbutanoate. (R)-2,3-Dihydroxy-3-methylbutanoate + NADP+ <=> (S)-2-Acetolactate + NADPH + H+ (R04439, EC 1.1.1.86). Catalysed by ketol-acid reductoisomerase: JL53_11010.
- (R)-2,3-Dihydroxy-3-methylbutanoate => 3-Methyl-2-oxobutanoic acid. (R)-2,3-Dihydroxy-3-methylbutanoate <=> 3-Methyl-2-oxobutanoic acid + H2O (R04441, EC 4.2.1.9). Catalysed by dihydroxy-acid dehydratase: JL53_10995.
- Pantetheine => Pantetheine 4'-phosphate. ATP + Pantetheine <=> ADP + Pantetheine 4'-phosphate (R02971, EC 2.7.1.33). Catalysed by type I pantothenate kinase: JL53_05320; type III pantothenate kinase: JL53_01500.
- N-((R)-Pantothenoyl)-L-cysteine => (R)-4'-Phosphopantothenoyl-L-cysteine. ATP + N-((R)-Pantothenoyl)-L-cysteine <=> ADP + (R)-4'-Phosphopantothenoyl-L-cysteine (R04391, EC 2.7.1.33). Catalysed by type I pantothenate kinase: JL53_05320; type III pantothenate kinase: JL53_01500.

Modules complete in this genome
- Valine/isoleucine biosynthesis, pyruvate => valine / 2-oxobutanoate => isoleucine (M00019)
- Pantothenate biosynthesis, valine/L-aspartate => pantothenate (M00119)
- Coenzyme A biosynthesis, pantothenate => CoA (M00120)
